Vitamin B12 metabolism in Clostridium clostridioforme CM201
Subsystem of AGORA 1.03 Clostridium clostridioforme CM201, a genome-scale metabolic model of Clostridium clostridioforme CM201. It holds 33 reactions and 41 genes.

reaction | equation | compartment | EC | gene rule | PMID
Cobinamide adenyltransferase | ATP + Cobinamide + proton ⇌ Adenosyl cobinamide + triphosphate(5-) | cytosol | 2.5.1.17 | g.32465.CDS.5079 or g.32465.CDS.3573 | -
Adenosyl cobinamide kinase | Adenosyl cobinamide + ATP → Adenosyl cobinamide phosphate + ADP + proton | cytosol | 2.7.1.156 | g.32465.CDS.3267 or (g.32465.CDS.904 or g.32465.CDS.3543) | -
Adenosyl cobinamide phosphate guanyltransferase | Adenosyl cobinamide phosphate + GTP + proton → Adenosine-GDP-cobinamide + Diphosphate | cytosol | 2.7.7.62 | 999410.3.peg.3154 | -
Adenosylcobalamin 5-phosphate synthase | Adenosine-GDP-cobinamide + N1-(alpha-D-ribosyl)-5,6-dimethylbenzimidazole → Adenosylcobalamin + GMP + proton | cytosol | 2.7.8.26 | 999410.3.peg.3155 | -
Adenosyl cobinamide kinase (GTP) | Adenosyl cobinamide + GTP → Adenosyl cobinamide phosphate + GDP + proton | cytosol | - | g.32465.CDS.3267 or (g.32465.CDS.3543 or g.32465.CDS.904) | -
NADH cobIIalamin oxidoreductase | 2 Cob(I)alamin + proton + Nicotinamide adenine dinucleotide ⇌ 2 Cob(II)alamin + Nicotinamide adenine dinucleotide - reduced | cytosol | - | g.32465.CDS.4936 | -
precorrin-4 C11-methyltransferase | S-Adenosyl-L-methionine + Precorrin 4 → S-Adenosyl-L-homocysteine + proton + Precorrin 5 | cytosol | 2.1.1.133 | g.32465.CDS.2968 | -
S adenosyl L methionine precorrin 1 C methyltransferase | S-Adenosyl-L-methionine + Precorrin 1 ⇌ S-Adenosyl-L-homocysteine + dihydrosirohydrochlorin | cytosol | - | g.32465.CDS.5173 or g.32465.CDS.5806 | -
S adenosyl L methionine uroporphyrinogen III C methyltransferase | S-Adenosyl-L-methionine + Uroporphyrinogen III ⇌ S-Adenosyl-L-homocysteine + proton + Precorrin 1 | cytosol | - | g.32465.CDS.5173 or g.32465.CDS.5806 | -
precorrin-2 C20-methyltransferase | S-Adenosyl-L-methionine + dihydrosirohydrochlorin → S-Adenosyl-L-homocysteine + proton + Precorrin 3 A | cytosol | 2.1.1.130 | g.32465.CDS.5103 | -
sirohydrochlorin cobaltochelatase | Co2+ + dihydrosirohydrochlorin → cobalt-precorrin 2 + 3 proton | cytosol | 4.99.1.3 | 999410.3.peg.1977 or 999410.3.peg.1978 or 999410.3.peg.1979 or 999410.3.peg.5498 or 999410.3.peg.5659 | -
precorrin-2 C20-methyltransferase | S-Adenosyl-L-methionine + cobalt-precorrin 2 → S-Adenosyl-L-homocysteine + cobalt-precorrin 3 + proton | cytosol | 2.1.1.151 | 999410.3.peg.5642 | -
precorrin-3B C17-methyltransferase | S-Adenosyl-L-methionine + cobalt-precorrin 3 → S-Adenosyl-L-homocysteine + cobalt-precorrin 4 | cytosol | 2.1.1.131 | 999410.3.peg.3147 | -
precorrin-4 C11-methyltransferase | S-Adenosyl-L-methionine + cobalt-precorrin 4 → S-Adenosyl-L-homocysteine + cobalt-precorrin 5 + proton | cytosol | 2.1.1.133 | 999410.3.peg.3149 | -
Precorrin-5 C1-methyltransferase, step 1 | cobalt-precorrin 5 + Water → acetaldehyde + Cobalt-precorrin-5b + proton | cytosol | - | g.32465.CDS.3778 | -
Precorrin-5 C1-methyltransferase, step 2 | S-Adenosyl-L-methionine + Cobalt-precorrin-5b → S-Adenosyl-L-homocysteine + cobalt-precorrin 6 | cytosol | - | g.32465.CDS.3645 | -
precorrin-6A reductase | cobalt-precorrin 6 + proton + Nicotinamide adenine dinucleotide phosphate - reduced → cobalt-dihydro-precorrin 6 + Nicotinamide adenine dinucleotide phosphate | cytosol | 1.3.1.54 | 999410.3.peg.3150 | -
precorrin-6Y C5,15-methyltransferase (decarboxylating) | 2 S-Adenosyl-L-methionine + cobalt-dihydro-precorrin 6 → 2 S-Adenosyl-L-homocysteine + carbon dioxide + cobalt-precorrin 8 + proton | cytosol | 2.1.1.132 | 999410.3.peg.3151 | -
precorrin-8X methylmutase | cobalt-precorrin 8 ⇌ Cobyrinate | cytosol | 5.4.99.60 | 999410.3.peg.3160 | -
Cob(II)yrinate a,c-diamide synthase (glutamine-hydrolysing) | 2 ATP + Cobyrinate + 2 L-glutamine + Water → 2 ADP + Cob(II)yrinate a,c diamide + 2 L-glutamate(1-) + proton + Diphosphate | cytosol | - | 999410.3.peg.3152 | -
cob(II)yrinic acid a,c-diamide reductase | 2 Cob(II)yrinate a,c diamide + Nicotinamide adenine dinucleotide - reduced → 2 Cob(I)yrinate a,c diamide + proton + Nicotinamide adenine dinucleotide | cytosol | - | 999410.3.peg.3214 or 999410.3.peg.5846 | -
cob(I)yrinic acid a,c-diamide adenosyltransferase | ATP + Cob(I)yrinate a,c diamide + proton → Adenosyl cobyrinate diamide + triphosphate(5-) | cytosol | 2.5.1.17 | 999410.3.peg.3214 or 999410.3.peg.5846 | -
adenosylcobyric acid synthase (glutamine-hydrolysing) | Adenosyl cobyrinate diamide + 4 ATP + 4 L-glutamine + 4 Water → adenosyl-cobyric acid + 4 ADP + 4 L-glutamate(1-) + 4 proton + 4 hydrogenphosphate | cytosol | 6.3.5.10 | 999410.3.peg.3159 | -
adenosylcobinamide-phosphate synthase | adenosyl-cobyric acid + 1-Aminopropan-2-ol + ATP → Adenosyl cobinamide + ADP + proton + hydrogenphosphate | cytosol | 6.3.1.10 | g.32465.CDS.3588 | -
adenosylcobinamide-phosphate synthase | adenosyl-cobyric acid + D-1-Aminopropan-2-ol O-phosphate + ATP → Adenosyl cobinamide phosphate + ADP + proton + hydrogenphosphate | cytosol | 6.3.1.10 | 999410.3.peg.3157 | -
precorrin-6A reductase | proton + Nicotinamide adenine dinucleotide phosphate - reduced + Precorrin 6A → Nicotinamide adenine dinucleotide phosphate + Precorrin 6B | cytosol | 1.3.1.54 | g.32465.CDS.3777 | -
precorrin-6Y C5,15-methyltransferase (decarboxylating) | 2 S-Adenosyl-L-methionine + Precorrin 6B → 2 S-Adenosyl-L-homocysteine + carbon dioxide + 2 proton + Precorrin 8 | cytosol | 2.1.1.132 | g.32465.CDS.3181 or g.32465.CDS.3181 | -
precorrin-8X methylmutase | proton + Precorrin 8 → Hydrogenobyrinate | cytosol | 5.4.99.61 | g.32465.CDS.3255 | -
Hydrogenobyrinate  <=> Hydrogenobyrinate a,c diamide | 2 ATP + 2 L-glutamine + Water + Hydrogenobyrinate → 2 ADP + 2 L-glutamate(1-) + proton + Hydrogenobyrinate a,c diamide + Diphosphate | cytosol | - | g.32465.CDS.3307 | -
alpha-ribazole 5-phosphate phosphatase | N1-(5-Phospho-alpha-D-ribosyl)-5,6-dimethylbenzimidazole + Water → hydrogenphosphate + N1-(alpha-D-ribosyl)-5,6-dimethylbenzimidazole | cytosol | 3.1.3.73 | g.32465.CDS.5201 | -
sirohydrochlorin cobaltochelatase, irreversible | Co2+ + sirohydrochlorin → cobalt-precorrin 2 + proton | cytosol | - | g.32465.CDS.2781 or (g.32465.CDS.2322 or g.32465.CDS.2328 or g.32465.CDS.5819) | -
sirohydrochlorin ferrochelatase | Fe2+ + sirohydrochlorin → 3 proton + Siroheme | cytosol | 4.99.1.4 | g.32465.CDS.5173 | -
threonine-phosphate decarboxylase | proton + L-Threonine O-3-phosphate → D-1-Aminopropan-2-ol O-phosphate + carbon dioxide | cytosol | - | g.32465.CDS.3197 | -

Genes: 999410.3.peg.3154, g.32465.CDS.3588, 999410.3.peg.3157, 999410.3.peg.3159, g.32465.CDS.3267, g.32465.CDS.904, g.32465.CDS.3543, 999410.3.peg.3155, g.32465.CDS.5079, g.32465.CDS.3573, g.32465.CDS.4936, 999410.3.peg.5642, 999410.3.peg.3147, 999410.3.peg.3149, g.32465.CDS.3778, g.32465.CDS.3645, 999410.3.peg.3151, 999410.3.peg.3150, 999410.3.peg.3160, 999410.3.peg.3214, 999410.3.peg.5846, 999410.3.peg.3152, g.32465.CDS.5173, g.32465.CDS.5806, g.32465.CDS.2968, g.32465.CDS.5103, g.32465.CDS.3777, g.32465.CDS.3181, g.32465.CDS.3255, g.32465.CDS.3307, g.32465.CDS.5201, 999410.3.peg.1977, 999410.3.peg.1978, 999410.3.peg.1979, 999410.3.peg.5498, 999410.3.peg.5659, g.32465.CDS.2781, g.32465.CDS.2322, g.32465.CDS.2328, g.32465.CDS.5819, g.32465.CDS.3197